Valine, leucine, and isoleucine metabolism in Porphyromonas uenonis 60 3
Subsystem of AGORA2 Porphyromonas uenonis 60 3, a genome-scale metabolic model of Porphyromonas uenonis 60 3, version 2.01. It holds 12 reactions and 6 genes.
Reactions are grouped by the subsystem they have in other AGORA2 strains.

1. acyl-CoA dehydrogenase (Isobutiryl-CoA), EC 1.3.8.1
   2 isobutyryl-CoA(4-) + O2 -> 2 2-Methylprop-2-enoyl-CoA + 2 H2O  (cytoplasm)
   Genes: g.2611.peg.1193

2. 3 hydroxyisobutyrate dehydrogenase, EC 1.1.1.31
   3-hydroxy-2-methylpropanoate + NAD+ -> 2-methyl-3-oxopropanoate + H+ + NADH  (cytoplasm)
   Genes: g.2611.peg.620

3. Isoleucine Transaminase, EC 2.6.1.42
   2-Oxoglutarate + L-isoleucine <-> 3-methyl-2-oxopentanoate + L-glutamate  (cytoplasm)
   Genes: 596327.3.1179_18.peg

4. 2-oxoisovalerate dehydrogenase (acylating; 3-methyl-2-oxopentanoate), EC 1.2.1.25
   3-methyl-2-oxopentanoate + CoA + NAD+ -> 2-methylbutanoyl-CoA(4-) + CO2 + NADH  (cytoplasm)

5. (S)-2-methylbutanoyl-CoA:oxygen 2,3-oxidoreductase, EC 1.3.8.1
   2 2-methylbutanoyl-CoA(4-) + O2 -> 2 2-methylcrotonoyl-CoA(4-) + 2 H2O  (cytoplasm)
   Genes: g.2611.peg.1193

6. Leucine Transaminase, EC 2.6.1.42, 2.6.1.6, 2.6.1.67
   2-Oxoglutarate + L-leucine <-> 4-methyl-2-oxopentanoate + L-glutamate  (cytoplasm)
   Genes: 596327.3.1179_18.peg

7. 2-oxoisovalerate dehydrogenase (acylating; 4-methyl-2-oxopentaoate), EC 1.2.1.25
   4-methyl-2-oxopentanoate + CoA + NAD+ <-> CO2 + Isovaleryl-CoA + NADH  (cytoplasm)

8. Valine Transaminase, EC 2.6.1.42, 2.6.1.6
   2-Oxoglutarate + L-valine <-> 3-methyl-2-oxobutanoate + L-glutamate  (cytoplasm)
   Genes: 596327.3.1179_18.peg

9. Leucine oxidation by gut bacteria
   2 H2O + 3 L-leucine -> CO2 + 2 Isocaproate + Isovalerate, 3-Methylbutanoate + 3 Ammonium  (cytoplasm)

10. Methylmalonyl Coenzyme A Decarboxylase, EC 4.1.1.9
   H+ + (S)-methylmalonyl-CoA(5-) -> CO2 + Propanoyl-CoA  (cytoplasm)
   Genes: g.2611.peg.807

11. 3-oxoacid CoA-transferase (Succinyl-CoA: acetoacetate), EC 2.8.3.5
   Acetoacetate + Succinyl-CoA -> Acetoacetyl-CoA + Succinate  (cytoplasm)
   Genes: g.2611.peg.1561 and g.2611.peg.1346

12. Valine oxidation by gut bacteria
   4 H2O + 5 L-valine -> CO2 + H+ + 6 Isobutyrate, 2-Methylpropanoate + 5 Ammonium  (cytoplasm)